One subsystem of Stanieria-Cyanosphaera (paromita98/RECONSTRUCTION-OF-GENOME-SCALE-METABOLIC-MODEL), a genome-scale metabolic model of Stanieria cyanosphaera: 3 reactions and 1 gene.

- ATP + CoA + Acetate -> PPi + H+ + AMP + Acetyl-CoA in the cytosol. Acetate:CoA ligase (AMP-forming) (EC 6.2.1.1), encoded by NC_019748_1_3292701_3294653.
- ATP + Acetate -> PPi + Acetyl adenylate in the cytosol. ATP:acetate adenylyltransferase (EC 6.2.1.1), encoded by NC_019748_1_3292701_3294653.
- CoA + Acetyl adenylate -> H+ + AMP + Acetyl-CoA in the cytosol. acetyl adenylate:CoA acetyltransferase (EC 6.2.1.1), encoded by NC_019748_1_3292701_3294653.

Subsystem: adlupulone and adhumulone biosynthesis